Branched-Chain Amino Acid Biosynthesis in Shewanella oneidensis
Subsystem of Shewanella_oneidensis_MR-1_SEED_model (yw595/SEED), a genome-scale metabolic model of Shewanella oneidensis. It holds 15 reactions and 11 genes.

reaction | equation | compartment | EC | gene rule | PMID
L-Isoleucine:NAD+ oxidoreductase(deaminating) | H2O + NAD + L-Isoleucine <=> NADH + NH3 + H+ + 3MOP | cytosol | 1.4.1.9 | peg.2537 | -
L-threonine ammonia-lyase | L-Threonine => NH3 + 2-Oxobutyrate | cytosol | 4.3.1.19 | peg.4209 | -
(S)-2-Aceto-2-hydroxybutanoate pyruvate-lyase (carboxylating) | 2-Oxobutyrate + 2-Hydroxyethyl-ThPP <=> TPP + 2-Aceto-2-hydroxybutanoate | cytosol | 2.2.1.6 | (peg.3168) or (peg.4211 and peg.4212) | -
2-Acetolactate pyruvate-lyase (carboxylating) | TPP + ALCTT <=> Pyruvate + 2-Hydroxyethyl-ThPP | cytosol | 2.2.1.6 | (peg.3168) or (peg.4211 and peg.4212) | -
(S)-2-Aceto-2-hydroxybutanoate:NADP+ oxidoreductase (isomerizing) | 2-Aceto-2-hydroxybutanoate <=> (R)-3-Hydroxy-3-methyl-2-oxopentanoate | cytosol | 1.1.1.86 | peg.4213 | -
(R)-2,3-Dihydroxy-3-methylpentanoate:NADP+ oxidoreductase | NADP + 2,3-Dihydroxy-3-methylvalerate <=> NADPH + H+ + (R)-3-Hydroxy-3-methyl-2-oxopentanoate | cytosol | 1.1.1.86 | peg.4213 | -
(R)-2,3-Dihydroxy-3-methylbutanoate:NADP+ oxidoreductase | NADP + 2,3-Dihydroxy-isovalerate <=> NADPH + H+ + 2-Oxo-3-hydroxyisovalerate | cytosol | 1.1.1.86 | peg.4213 | -
2-Acetolactate methylmutase | ALCTT <=> 2-Oxo-3-hydroxyisovalerate | cytosol | 5.4.99.3 | peg.4213 | -
2,3-Dihydroxy-3-methylbutanoate hydro-lyase | 2,3-Dihydroxy-isovalerate => H2O + 3-Methyl-2-oxobutanoate | cytosol | 4.2.1.9 | peg.4210 | -
3-Carboxy-3-hydroxy-4-methylpentanoate 3-methyl-2-oxobutanoate-lyase | H2O + Acetyl-CoA + 3-Methyl-2-oxobutanoate => CoA + H+ + 2-Isopropylmalate | cytosol | 4.1.3.12 | peg.4096 | -
2-Isopropylmalate hydro-lyase | 2-Isopropylmalate <=> H2O + 2-Isopropylmaleate | cytosol | 4.2.1.33 | peg.4093 and peg.4094 | -
3-Isopropylmalate hydro-lyase | 3-Isopropylmalate <=> H2O + 2-Isopropylmaleate | cytosol | 4.2.1.33 | peg.4093 and peg.4094 | -
L-Valine:NAD+ oxidoreductase(deaminating) | H2O + NAD + L-Valine <=> NADH + NH3 + H+ + 3-Methyl-2-oxobutanoate | cytosol | 1.4.1.9 | peg.2537 | -
(R)-2,3-Dihydroxy-3-methylpentanoate hydro-lyase | 2,3-Dihydroxy-3-methylvalerate => H2O + 3MOP | cytosol | 4.2.1.9 | peg.4210 | -
3-Isopropylmalate:NAD+ oxidoreductase | NAD + 3-Isopropylmalate <=> NADH + H+ + 2-isopropyl-3-oxosuccinate | cytosol | 1.1.1.85 | peg.4095 | -